One subsystem of Caulobacter_AP07_pacbio.gbk_genome_proteins_newids (pranjan77/syncom_tests), a genome-scale metabolic model of an organism or community that the file does not name: 6 reactions and 2 genes.
The model file names no subsystems; reactions are grouped by the subsystem or pathway that their identifiers have in BiGG, VMH, KEGG or MetaCyc, so a group may be only a fragment of its pathway.

1. Alanine glyoxylate aminotransferase  irreversible, EC 2.6.1.44
   L-Alanine + Glyoxylate <=> Glycine + Pyruvate  (cytosol)

2. Glycine hydroxymethyltransferase, reversible, EC 2.1.2.1
   L-Serine + 5,6,7,8-Tetrahydrofolate <=> Glycine + H2O + 5,10-Methylenetetrahydrofolate  (cytosol)
   Genes: Caulobacter_AP07_pacbio_PROKKA_01948

3. Glycine C-acetyltransferase, EC 2.3.1.29, 2.3.1.37
   Acetyl-CoA + Glycine <=> L-2-Amino-3-oxobutanoate + CoA  (cytosol)

4. (S)-alpha-hydroxyglutarate dehydrogenase, EC 1.1.1.272, 1.1.1.399
   (S)-2-Hydroxyglutarate + NAD+ <=> 2-Oxoglutarate + H+ + NADH  (cytosol)

5. S-2-hydroxyglutarate oxidase
   (S)-2-Hydroxyglutarate + O2 => 2-Oxoglutarate + Hydrogen peroxide  (cytosol)
   Genes: Caulobacter_AP07_pacbio_PROKKA_03006

6. L-threonine dehydrogenase, EC 1.1.1.103
   NAD+ + L-Threonine => L-2-Amino-3-oxobutanoate + H+ + NADH  (cytosol)

Subsystem: Glycine and Serine Metabolism